One subsystem of C_acetobutylicum (DriesClose/Validation-PaRMMoSaHN), a genome-scale metabolic model of an organism or community that the file does not name: 3 reactions and 2 genes.

1. sn-Glycerol-3-phosphate:NAD+ 2-oxidoreductase, EC 1.1.1.94
   H+ + NADH + Glycerone-phosphate -> NAD + Glycerol-3-phosphate  (cytosol)
   Genes: BCPNCO_08840

2. 1-Palmitoylglycerol-3-phosphate:NADP+ oxidoreductase, EC 1.1.1.101
   NADP + 1-Palmitoylglycerol 3-phosphate <-> NADPH + Palmitoylglycerone phosphate  (cytosol)
   Genes: BCPNCO_17050

3. rxn06663, EC 1.1.1.101
   NADP + 1-Alkyl-sn-glycero-3-phosphate <-> H+ + NADPH + O-Alkylglycerone phosphate  (cytosol)
   Genes: BCPNCO_17050

Subsystem: phosphatidate biosynthesis (yeast)